L-threonine degradation II in an organism or community that the file does not name
Subsystem of GCA_900106755.1 (dienerlab/2026_strain_course), a genome-scale metabolic model of an organism or community that the file does not name. It holds 3 reactions and 4 genes.

1. Acetyl-CoA:glycine C-acetyltransferase, EC 2.3.1.29
   Acetyl-CoA + Glycine <=> CoA + 2-Amino-acetoacetate  (cytosol)
   Genes: FNNN01000011_1_105 or FNNN01000013_1_130 or FNNN01000035_1_6

2. Acetyl-CoA:glycine C-acetyltransferase, EC 2.3.1.29
   Acetyl-CoA + Glycine <=> CoA + L-2-Amino-acetoacetate  (cytosol)
   Genes: FNNN01000011_1_105 or FNNN01000013_1_130 or FNNN01000035_1_6

3. L-Threonine:NAD+ oxidoreductase, EC 1.1.1.103
   NAD + L-Threonine => H+ + NADH + L-2-Amino-acetoacetate  (cytosol)
   Genes: FNNN01000042_1_20

Genes: FNNN01000011_1_105, FNNN01000013_1_130, FNNN01000035_1_6, FNNN01000042_1_20